# Cardiolipin Biosynthesis CL(16:0/18:2(9Z,12Z)/18:1(11Z)/16:0) (SMP0092742, PW093763)

Organism: Rattus norvegicus
Category: Metabolite Pathway / Metabolic

## Description
Cardiolipin (CL) is an important component of the inner mitochondrial membrane where it constitutes about 20% of the total lipid composition. It is essential for the optimal function of numerous enzymes that are involved in mitochondrial energy metabolism (Wikipedia). Cardiolipin biosynthesis occurs mainly in the mitochondria, but there also exists an alternative synthesis route for CDP-diacylglycerol that takes place in the endoplasmic reticulum. This second route may supplement this pathway. All membrane-localized enzymes are coloured dark green in the image. First, dihydroxyacetone phosphate (or glycerone phosphate) from glycolysis is used by the cytosolic enzyme glycerol-3-phosphate dehydrogenase [NAD(+)] to synthesize sn-glycerol 3-phosphate. Second, the mitochondrial outer membrane enzyme glycerol-3-phosphate acyltransferase esterifies an acyl-group to the sn-1 position of sn-glycerol 3-phosphate to form 1-acyl-sn-glycerol 3-phosphate (lysophosphatidic acid or LPA). Third, the enzyme 1-acyl-sn-glycerol-3-phosphate acyltransferase converts LPA into phosphatidic acid (PA or 1,2-diacyl-sn-glycerol 3-phosphate) by esterifying an acyl-group to the sn-2 position of the glycerol backbone. PA is then transferred to the inner mitochondrial membrane to continue cardiolipin synthesis. Fourth, magnesium-dependent phosphatidate cytidylyltransferase catalyzes the conversion of PA into CDP-diacylglycerol. Fifth, CDP-diacylglycerol--glycerol-3-phosphate 3-phosphatidyltransferase synthesizes phosphatidylglycerophosphate (PGP). Sixth, phosphatidylglycerophosphatase and protein-tyrosine phosphatase dephosphorylates PGP to form phosphatidylglycerol (PG). Last, cardiolipin synthase catalyzes the synthesis of cardiolipin by transferring a phosphatidyl group from a second CDP-diacylglycerol to PG. It requires a divalent metal cation cofactor.

## Proteins
Phosphatidate cytidylyltransferase (Cds2, G3V8W2); Phosphatidylglycerophosphatase and protein-tyrosine phosphatase 1 (Ptpmt1, G3V7B6); CDP-diacylglycerol--glycerol-3-phosphate 3-phosphatidyltransferase (Pgs1, D4A5W8); Cardiolipin synthase (CMP-forming) (Crls1, Q5U2V5); Glycerol-3-phosphate dehydrogenase [NAD(+)] (Gpd1l, D3ZAP9); Glycerol-3-phosphate acyltransferase 2, mitochondrial (Gpat2, D3ZI76); 1-acylglycerol-3-phosphate O-acyltransferase 1

## Metabolites
CDP-DG(16:0/18:2(9Z,12Z)); CDP-DG(18:1(11Z)/16:0); CL(16:0/18:2(9Z,12Z)/18:1(11Z)/16:0); Coenzyme A; Cytidine monophosphate; Cytidine triphosphate; Dihydroxyacetone phosphate; Glycerol 3-phosphate; Hydrogen Ion; LPA(16:0/0:0); Linoleoyl-CoA; NAD; NADH; PA(16:0/18:2(9Z,12Z)); PG(16:0/18:2(9Z,12Z)); PGP(16:0/18:2(9Z,12Z)); Palmityl-CoA; Phosphate; Pyrophosphate; Water

## Steps
1. NADH + Dihydroxyacetone phosphate + Hydrogen Ion => NAD + Glycerol 3-phosphate; enzyme: Glycerol-3-phosphate dehydrogenase [NAD(+)], cytoplasmic (Gpd1l)
2. Palmityl-CoA + Glycerol 3-phosphate => Coenzyme A + LPA(16:0/0:0); enzyme: Glycerol-3-phosphate acyltransferase 2, mitochondrial (Gpat2)
3. Linoleoyl-CoA + LPA(16:0/0:0) => Coenzyme A + PA(16:0/18:2(9Z,12Z)); enzyme: 1-acylglycerol-3-phosphate O-acyltransferase 1
4. Transport: PA(16:0/18:2(9Z,12Z)) [Mitochondrial Outer Membrane] => PA(16:0/18:2(9Z,12Z)) [Mitochondrial Inner Membrane]
5. Cytidine triphosphate + PA(16:0/18:2(9Z,12Z)) => CDP-DG(16:0/18:2(9Z,12Z)) + Pyrophosphate; enzyme: Phosphatidate cytidylyltransferase (Cds2); EC 2.7.7.41
6. CDP-DG(16:0/18:2(9Z,12Z)) + Glycerol 3-phosphate => Cytidine monophosphate + PGP(16:0/18:2(9Z,12Z)); enzyme: CDP-diacylglycerol--glycerol-3-phosphate 3-phosphatidyltransferase (Pgs1); EC 2.7.8.5
7. Water + PGP(16:0/18:2(9Z,12Z)) => PG(16:0/18:2(9Z,12Z)) + Phosphate; enzyme: Phosphatidylglycerophosphatase and protein-tyrosine phosphatase 1 (Ptpmt1)
8. CDP-DG(18:1(11Z)/16:0) + PG(16:0/18:2(9Z,12Z)) => Cytidine monophosphate + CL(16:0/18:2(9Z,12Z)/18:1(11Z)/16:0); enzyme: Cardiolipin synthase (CMP-forming) (Crls1)

## Linked pathways
Glycolysis via Dihydroxyacetone phosphate

## References
PMID 15057822, PMID 22673903, PMID 15489334, PMID 15632090